Cardiolipin Biosynthesis CL(16:0/16:1(9Z)/18:1(11Z)/16:0) (SMP0092546, PW093567)

Organism: Rattus norvegicus
Category: Metabolite Pathway / Metabolic

Description:
Cardiolipin (CL) is an important component of the inner mitochondrial membrane where it constitutes about 20% of the total lipid composition. It is essential for the optimal function of numerous enzymes that are involved in mitochondrial energy metabolism (Wikipedia). Cardiolipin biosynthesis occurs mainly in the mitochondria, but there also exists an alternative synthesis route for CDP-diacylglycerol that takes place in the endoplasmic reticulum. This second route may supplement this pathway. All membrane-localized enzymes are coloured dark green in the image. First, dihydroxyacetone phosphate (or glycerone phosphate) from glycolysis is used by the cytosolic enzyme glycerol-3-phosphate dehydrogenase [NAD(+)] to synthesize sn-glycerol 3-phosphate. Second, the mitochondrial outer membrane enzyme glycerol-3-phosphate acyltransferase esterifies an acyl-group to the sn-1 position of sn-glycerol 3-phosphate to form 1-acyl-sn-glycerol 3-phosphate (lysophosphatidic acid or LPA). Third, the enzyme 1-acyl-sn-glycerol-3-phosphate acyltransferase converts LPA into phosphatidic acid (PA or 1,2-diacyl-sn-glycerol 3-phosphate) by esterifying an acyl-group to the sn-2 position of the glycerol backbone. PA is then transferred to the inner mitochondrial membrane to continue cardiolipin synthesis. Fourth, magnesium-dependent phosphatidate cytidylyltransferase catalyzes the conversion of PA into CDP-diacylglycerol. Fifth, CDP-diacylglycerol--glycerol-3-phosphate 3-phosphatidyltransferase synthesizes phosphatidylglycerophosphate (PGP). Sixth, phosphatidylglycerophosphatase and protein-tyrosine phosphatase dephosphorylates PGP to form phosphatidylglycerol (PG). Last, cardiolipin synthase catalyzes the synthesis of cardiolipin by transferring a phosphatidyl group from a second CDP-diacylglycerol to PG. It requires a divalent metal cation cofactor.

Reactions:
1. NADH + Dihydroxyacetone phosphate + Hydrogen Ion => NAD + Glycerol 3-phosphate; catalysed by Glycerol-3-phosphate dehydrogenase [NAD(+)], cytoplasmic (Gpd1l)
2. Palmityl-CoA + Glycerol 3-phosphate => Coenzyme A + LPA(16:0/0:0); catalysed by Glycerol-3-phosphate acyltransferase 2, mitochondrial (Gpat2)
3. LPA(16:0/0:0) + Palmitoleyl-CoA => Coenzyme A + PA(16:0/16:1(9Z)); catalysed by 1-acylglycerol-3-phosphate O-acyltransferase 1
4. Transport: PA(16:0/16:1(9Z)) [Mitochondrial Outer Membrane] => PA(16:0/16:1(9Z)) [Mitochondrial Inner Membrane]
5. Cytidine triphosphate + PA(16:0/16:1(9Z)) => CDP-DG(16:0/16:1(9Z)) + Pyrophosphate; catalysed by Phosphatidate cytidylyltransferase (Cds2); EC 2.7.7.41
6. CDP-DG(16:0/16:1(9Z)) + Glycerol 3-phosphate => PGP(16:0/16:1(9Z)) + Cytidine monophosphate; catalysed by CDP-diacylglycerol--glycerol-3-phosphate 3-phosphatidyltransferase (Pgs1); EC 2.7.8.5
7. PGP(16:0/16:1(9Z)) + Water => PG(16:0/16:1(9Z)) + Phosphate; catalysed by Phosphatidylglycerophosphatase and protein-tyrosine phosphatase 1 (Ptpmt1)
8. PG(16:0/16:1(9Z)) + CDP-DG(18:1(11Z)/16:0) => Cytidine monophosphate + CL(16:0/16:1(9Z)/18:1(11Z)/16:0); catalysed by Cardiolipin synthase (CMP-forming) (Crls1)

Linked pathways:
Glycolysis via Dihydroxyacetone phosphate

Proteins:
Phosphatidate cytidylyltransferase (Cds2, G3V8W2); Phosphatidylglycerophosphatase and protein-tyrosine phosphatase 1 (Ptpmt1, G3V7B6); CDP-diacylglycerol--glycerol-3-phosphate 3-phosphatidyltransferase (Pgs1, D4A5W8); Cardiolipin synthase (CMP-forming) (Crls1, Q5U2V5); Glycerol-3-phosphate dehydrogenase [NAD(+)] (Gpd1l, D3ZAP9); Glycerol-3-phosphate acyltransferase 2, mitochondrial (Gpat2, D3ZI76); 1-acylglycerol-3-phosphate O-acyltransferase 1

Metabolites:
CDP-DG(16:0/16:1(9Z)); CDP-DG(18:1(11Z)/16:0); CL(16:0/16:1(9Z)/18:1(11Z)/16:0); Coenzyme A; Cytidine monophosphate; Cytidine triphosphate; Dihydroxyacetone phosphate; Glycerol 3-phosphate; Hydrogen Ion; LPA(16:0/0:0); NAD; NADH; PA(16:0/16:1(9Z)); PG(16:0/16:1(9Z)); PGP(16:0/16:1(9Z)); Palmitoleyl-CoA; Palmityl-CoA; Phosphate; Pyrophosphate; Water

References:
PMID 15057822, PMID 22673903, PMID 15489334, PMID 15632090